Cardiolipin Biosynthesis CL(14:0/18:1(11Z)/20:3(5Z,8Z,11Z)/20:5(5Z,8Z,11Z,14Z,17Z)) (SMP0083179, PW084197)

Organism: Caenorhabditis elegans
Category: Metabolic

Steps
1. NADH + Dihydroxyacetone phosphate + Hydrogen Ion => NAD + Glycerol 3-phosphate; catalysed by Glycerol-3-phosphate dehydrogenase [NAD(+)], cytoplasmic (gpdh-2)
2. Tetradecanoyl-CoA + Glycerol 3-phosphate => Coenzyme A + LPA(14:0/0:0); catalysed by Probable glycerol-3-phosphate acyltransferase, mitochondrial (acl-6)
3. LPA(14:0/0:0) + cis-Vaccenoyl-CoA => Coenzyme A + PA(14:0/18:1(11Z)); catalysed by Putative 1-acyl-sn-glycerol-3-phosphate acyltransferase acl-1 (acl-1)
4. Transport: PA(14:0/18:1(11Z)) [Mitochondrial Outer Membrane] => PA(14:0/18:1(11Z)) [Mitochondrial Inner Membrane]
5. Cytidine triphosphate + PA(14:0/18:1(11Z)) => CDP-DG(14:0/18:1(11Z)) + Pyrophosphate; catalysed by Phosphatidate cytidylyltransferase (cdgs-1); EC 2.7.7.41
6. CDP-DG(14:0/18:1(11Z)) + Glycerol 3-phosphate => Cytidine monophosphate + PGP(14:0/18:1(11Z)); catalysed by CDP-diacylglycerol--glycerol-3-phosphate 3-phosphatidyltransferase (pgs-1); EC 2.7.8.5
7. Water + PGP(14:0/18:1(11Z)) => Phosphate + PG(14:0/18:1(11Z)); catalysed by Uncharacterized protein (F13D11.3)
8. CDP-DG(20:3(5Z,8Z,11Z)/20:5(5Z,8Z,11Z,14Z,17Z)) + PG(14:0/18:1(11Z)) => Cytidine monophosphate + CL(14:0/18:1(11Z)/20:3(5Z,8Z,11Z)/20:5(5Z,8Z,11Z,14Z,17Z)); catalysed by Probable cardiolipin synthase (CMP-forming) (crls-1)

Linked pathways
Glycolysis via Dihydroxyacetone phosphate

Proteins
Probable glycerol-3-phosphate dehydrogenase 2 (gpdh-2, P34517); Probable cardiolipin synthase (CMP-forming) (crls-1, O01916); Uncharacterized protein (F13D11.3, Q19388); CDP-diacylglycerol--glycerol-3-phosphate 3-phosphatidyltransferase (pgs-1, Q9BL79); Phosphatidate cytidylyltransferase (cdgs-1, P53439); Putative 1-acyl-sn-glycerol-3-phosphate acyltransferase acl-1 (acl-1, Q93841); Probable glycerol-3-phosphate acyltransferase, mitochondrial (acl-6, Q22949)

Metabolites
CDP-DG(14:0/18:1(11Z)); CDP-DG(20:3(5Z,8Z,11Z)/20:5(5Z,8Z,11Z,14Z,17Z)); CL(14:0/18:1(11Z)/20:3(5Z,8Z,11Z)/20:5(5Z,8Z,11Z,14Z,17Z)); Coenzyme A; Cytidine monophosphate; Cytidine triphosphate; Dihydroxyacetone phosphate; Glycerol 3-phosphate; Hydrogen Ion; LPA(14:0/0:0); NAD; NADH; PA(14:0/18:1(11Z)); PG(14:0/18:1(11Z)); PGP(14:0/18:1(11Z)); Phosphate; Pyrophosphate; Tetradecanoyl-CoA; Water; cis-Vaccenoyl-CoA

Summary
Cardiolipin (CL) is an important component of the inner mitochondrial membrane where it constitutes about 20% of the total lipid composition. It is essential for the optimal function of numerous enzymes that are involved in mitochondrial energy metabolism (Wikipedia). Cardiolipin biosynthesis occurs mainly in the mitochondria, but there also exists an alternative synthesis route for CDP-diacylglycerol that takes place in the endoplasmic reticulum. This second route may supplement this pathway. All membrane-localized enzymes are coloured dark green in the image. First, dihydroxyacetone phosphate (or glycerone phosphate) from glycolysis is used by the cytosolic enzyme glycerol-3-phosphate dehydrogenase [NAD(+)] to synthesize sn-glycerol 3-phosphate. Second, the mitochondrial outer membrane enzyme glycerol-3-phosphate acyltransferase esterifies an acyl-group to the sn-1 position of sn-glycerol 3-phosphate to form 1-acyl-sn-glycerol 3-phosphate (lysophosphatidic acid or LPA). Third, the enzyme 1-acyl-sn-glycerol-3-phosphate acyltransferase converts LPA into phosphatidic acid (PA or 1,2-diacyl-sn-glycerol 3-phosphate) by esterifying an acyl-group to the sn-2 position of the glycerol backbone. PA is then transferred to the inner mitochondrial membrane to continue cardiolipin synthesis. Fourth, magnesium-dependent phosphatidate cytidylyltransferase catalyzes the conversion of PA into CDP-diacylglycerol. Fifth, CDP-diacylglycerol--glycerol-3-phosphate 3-phosphatidyltransferase synthesizes phosphatidylglycerophosphate (PGP). Sixth, phosphatidylglycerophosphatase and protein-tyrosine phosphatase dephosphorylates PGP to form phosphatidylglycerol (PG). Last, cardiolipin synthase catalyzes the synthesis of cardiolipin by transferring a phosphatidyl group from a second CDP-diacylglycerol to PG.